Cardiolipin Biosynthesis CL(18:3(6Z,9Z,12Z)/18:3(6Z,9Z,12Z)/20:0/22:0) (SMP0082038, PW083054)

Organism: Arabidopsis thaliana
Category: Metabolic

Description:
Cardiolipin (CL) is an important component of the inner mitochondrial membrane, and it is essential for the optimal function of numerous enzymes that are involved in mitochondrial energy metabolism (Wikipedia). Cardiolipin biosynthesis occurs mainly in the mitochondria. All membrane-localized enzymes are coloured dark green in the image. First, dihydroxyacetone phosphate (or glycerone phosphate) from glycolysis is used by the chloroplastic enzyme glycerol-3-phosphate dehydrogenase [NAD(+)] to synthesize sn-glycerol 3-phosphate. Second, the mitochondrial enzyme glycerol-3-phosphate acyltransferase esterifies an acyl-group to the sn-1 position of sn-glycerol 3-phosphate to form 1-acyl-sn-glycerol 3-phosphate (lysophosphatidic acid or LPA). Third, the enzyme 1-acyl-sn-glycerol-3-phosphate acyltransferase converts LPA into phosphatidic acid (PA or 1,2-diacyl-sn-glycerol 3-phosphate) by esterifying an acyl-group to the sn-2 position of the glycerol backbone. PA is then transferred to the inner mitochondrial membrane to continue cardiolipin synthesis. Fourth, magnesium-dependent phosphatidate cytidylyltransferase catalyzes the conversion of PA into CDP-diacylglycerol. Fifth, CDP-diacylglycerol--glycerol-3-phosphate 3-phosphatidyltransferase synthesizes phosphatidylglycerophosphate (PGP). Sixth, phosphatidylglycerophosphatase and protein-tyrosine phosphatase dephosphorylates PGP to form phosphatidylglycerol (PG). Last, cardiolipin synthase catalyzes the synthesis of cardiolipin by transferring a phosphatidyl group from a second CDP-diacylglycerol to PG. It requires a divalent metal cation cofactor.

Proteins:
Cardiolipin synthase (CMP-forming), mitochondrial (CLS, Q93YW7); Phosphatidate cytidylyltransferase 1 (CDS1, O04928); 1-acyl-sn-glycerol-3-phosphate acyltransferase 3 (LPAT3, Q9SYC8); Putative dual specificity protein phosphatase DSP8 (AT2G35680, Q9ZQP1); glycerol-3-phosphate acyltransferase 1 (GPAT1, Q9SHJ5); CDP-diacylglycerol--glycerol-3-phosphate 3-phosphatidyltransferase 1, chloroplastic (PGP1, O80952); Glycerol-3-phosphate dehydrogenase [NAD(+)] 1, chloroplastic (DHAPRD, Q9SCX9)

Metabolites:
CDP-DG(18:3(6Z,9Z,12Z)/18:3(6Z,9Z,12Z)); CDP-DG(20:0/22:0); CL(18:3(6Z,9Z,12Z)/18:3(6Z,9Z,12Z)/20:0/22:0); Coenzyme A; Cytidine monophosphate; Cytidine triphosphate; Dihydroxyacetone phosphate; Glycerol 3-phosphate; Hydrogen Ion; LPA(18:3(6Z,9Z,12Z)/0:0); NAD; NADH; PA(18:3(6Z,9Z,12Z)/18:3(6Z,9Z,12Z)); PG(18:3(6Z,9Z,12Z)/18:3(6Z,9Z,12Z)); PGP(18:3(6Z,9Z,12Z)/18:3(6Z,9Z,12Z)); Phosphate; Pyrophosphate; Water; gamma-Linolenoyl-CoA

Reactions and transport:
1. NADH + Dihydroxyacetone phosphate + Hydrogen Ion => NAD + Glycerol 3-phosphate; catalysed by Glycerol-3-phosphate dehydrogenase [NAD(+)], chloroplastic (DHAPRD)
2. gamma-Linolenoyl-CoA + Glycerol 3-phosphate => Coenzyme A + LPA(18:3(6Z,9Z,12Z)/0:0); catalysed by glycerol-3-phosphate acyltransferase 1 (GPAT1)
3. LPA(18:3(6Z,9Z,12Z)/0:0) + gamma-Linolenoyl-CoA => Coenzyme A + PA(18:3(6Z,9Z,12Z)/18:3(6Z,9Z,12Z)); catalysed by 1-acyl-sn-glycerol-3-phosphate acyltransferase 3 (LPAT3)
4. Transport: PA(18:3(6Z,9Z,12Z)/18:3(6Z,9Z,12Z)) [Mitochondrial Outer Membrane] => PA(18:3(6Z,9Z,12Z)/18:3(6Z,9Z,12Z)) [Mitochondrial Inner Membrane]
5. Cytidine triphosphate + PA(18:3(6Z,9Z,12Z)/18:3(6Z,9Z,12Z)) => CDP-DG(18:3(6Z,9Z,12Z)/18:3(6Z,9Z,12Z)) + Pyrophosphate; catalysed by Phosphatidate cytidylyltransferase 1 (CDS1); EC 2.7.7.41
6. CDP-DG(18:3(6Z,9Z,12Z)/18:3(6Z,9Z,12Z)) + Glycerol 3-phosphate => Cytidine monophosphate + PGP(18:3(6Z,9Z,12Z)/18:3(6Z,9Z,12Z)); catalysed by CDP-diacylglycerol--glycerol-3-phosphate 3-phosphatidyltransferase 1, chloroplastic (PGP1); EC 2.7.8.5
7. Water + PGP(18:3(6Z,9Z,12Z)/18:3(6Z,9Z,12Z)) => PG(18:3(6Z,9Z,12Z)/18:3(6Z,9Z,12Z)) + Phosphate; catalysed by Putative dual specificity protein phosphatase DSP8 (AT2G35680)
8. PG(18:3(6Z,9Z,12Z)/18:3(6Z,9Z,12Z)) + CDP-DG(20:0/22:0) => Cytidine monophosphate + CL(18:3(6Z,9Z,12Z)/18:3(6Z,9Z,12Z)/20:0/22:0); catalysed by Cardiolipin synthase (CMP-forming), mitochondrial (CLS)

Linked pathways:
Glycolysis via Dihydroxyacetone phosphate

References:
PMID 22409430, PMID 22303259